Carbon fixation in photosynthetic organisms in Lactiplantibacillus paraplantarum
Subsystem of Lactobacillus paraplantarum L-ZS9 (Tjmoutinho/Lactobacillus), a genome-scale metabolic model of Lactiplantibacillus paraplantarum. It holds 4 reactions and 7 genes.
The model file names no subsystems; reactions are grouped by the subsystem or pathway that their identifiers have in BiGG, VMH, KEGG or MetaCyc, so a group may be only a fragment of its pathway.

1. Sedoheptulose 1,7-bisphosphate D-glyceraldehyde-3-phosphate-lyase, EC 4.1.2.-, 4.1.2.13
   Sedoheptulose 1,7-bisphosphate <-> Glycerone-phosphate + D-Erythrose4-phosphate  (cytosol)
   Genes: 60520_._3_._peg_._148

2. D-Fructose 6-phosphate:D-glyceraldehyde-3-phosphate glycolaldehyde transferase, EC 2.2.1.1
   D-fructose-6-phosphate + Glyceraldehyde3-phosphate <-> D-Xylulose5-phosphate + D-Erythrose4-phosphate  (cytosol)
   Genes: 60520_._3_._peg_._1970 or 60520_._3_._peg_._2210 or 60520_._3_._peg_._2218

3. Sedoheptulose 1,7-bisphosphate 1-phosphohydrolase, EC 3.1.3.11, 3.1.3.37
   H2O + Sedoheptulose 1,7-bisphosphate -> Phosphate + Sedoheptulose7-phosphate  (cytosol)
   Genes: 60520_._3_._peg_._2823

4. D-fructose-6-phosphate D-erythrose-4-phosphate-lyase (adding phosphate; acetyl-phosphate-forming), EC 4.1.2.22
   Phosphate + D-fructose-6-phosphate -> H2O + Acetylphosphate + D-Erythrose4-phosphate  (cytosol)
   Genes: 60520_._3_._peg_._2198 or 60520_._3_._peg_._2886